Path2Models BMID000000142468: Retinol metabolism
Organism: Escherichia coli P12b
3 reactions and 4 genes.
The model assigns no subsystems; reactions are grouped by the KEGG pathway of their KEGG reaction, so a group may be only a fragment of its pathway. Arrows are two-way because the pipeline did not curate directions.

reaction | equation | compartment | EC | gene rule | PMID
MNXR4592_i: retinol:NAD+ oxidoreductase | H(+) + NADH(2-) + retinal ⇌ all-trans-retinol + NAD(+) | intracellular | 1.1.1.1, 1.1.1.105 | P12B_c0378 or P12B_c1651 | -
MNXR4593_i: retinol: NADP+ oxidoreductase | H(+) + retinal + NADPH ⇌ all-trans-retinol + NADP(+) | intracellular | 1.1.1.-, 1.1.1.105, 1.1.1.300 | P12B_c0378 or P12B_c1651 | -
MNXR6164_i: retinyl-palmitate palmitohydrolase | H2O + all-trans-retinyl palmitate ⇌ H(+) + palmitate + all-trans-retinol | intracellular | 3.1.1.-, 3.1.1.1, 3.1.1.13, 3.1.1.21, 3.1.1.3, 3.1.1.64 | MetaCyc_GI9X_3581_MONOMER or MetaCyc_GI9X_4388_MONOMER | -